Propanoate metabolism in Escherichia coli NC101
Subsystem of AGORA2 Escherichia coli NC101, a genome-scale metabolic model of Escherichia coli NC101, version 2.01. It holds 17 reactions and 37 genes.

1. S Propane 1 2 diol dehydratase (12PPDSDH), EC 4.2.1.28
   (S)-propane-1,2-diol -> H2O + Propanal  (cytosol)
   Genes: (WP_001256907.1 or ECNC101_RS09260) or (WP_001090586.1 or ECNC101_RS09270) or (ECNC101_RS09265 or WP_000405041.1)

2. 2-Hydroxybutyrate:NAD+ Oxidoreductase (2HBO), EC 1.1.1.27
   2-Hydroxybutyrate + NAD+ <-> 2-Oxobutanoate + H+ + NADH  (cytosol)
   Genes: ECNC101_RS03675

3. 2-Oxobutanoate formate lyase (OBTFL), EC 2.3.1.54
   2-Oxobutanoate + CoA -> Formate + Propanoyl-CoA  (cytosol)
   Genes: (ECNC101_RS19555 or ECNC101_RS14670 or ECNC101_RS01250 or ECNC101_RS20195) or ECNC101_RS01250

4. 2-Methylcitrate Synthase (MCITS), EC 2.3.3.5
   H2O + Oxaloacetate + Propanoyl-CoA -> 2-methylcitrate(3-) + CoA + H+  (cytosol)
   Genes: (ECNC101_RS17475 or WP_001285889.1) or ECNC101_RS04450

5. 2-methylcitrate dehydratase (MCITD), EC 4.2.1.79
   2-methylcitrate(3-) -> (Z)-but-2-ene-1,2,3-tricarboxylate + H2O  (cytosol)
   Genes: ECNC101_RS17480 or WP_001275853.1

6. 2-methylisocitrate dehydratase (MICITD), EC 4.2.1.99
   (Z)-but-2-ene-1,2,3-tricarboxylate + H2O -> (2S,3R)-3-hydroxybutane-1,2,3-tricarboxylate  (cytosol)

7. methylisocitrate lyase (MCITL2), EC 4.1.3.30
   (2S,3R)-3-hydroxybutane-1,2,3-tricarboxylate <-> Pyruvate + Succinate  (cytosol)
   Genes: WP_000052185.1 or ECNC101_RS17470

8. Malonyl CoA pyruvate carboxytransferase (MALCOAPYRCT)
   Malonyl-CoA + Pyruvate <-> Acetyl-CoA + Oxaloacetate  (cytosol)
   Genes: WP_000013038.1 or ECNC101_RS06100

9. S 2 Methyl 3 oxopropanoyl CoA pyruvate carboxyltransferase (PYRCT)
   (S)-methylmalonyl-CoA(5-) + Pyruvate <-> Oxaloacetate + Propanoyl-CoA  (cytosol)
   Genes: ECNC101_RS06100 or WP_000013038.1

10. Propanoyl-CoA:acetyl-CoA C-acyltransferase (PPCOACAT)
   choloyl-CoA(4-) + Propanoyl-CoA <-> 3alpha,7alpha,12alpha-trihydroxy-24-oxo-5beta-cholestan-26-oyl-CoA(4-) + CoA  (cytosol)
   Genes: WP_001350210.1 or ECNC101_RS17500

11. Phosphate acetyltransferase (PTA2), EC 2.3.1.8
   phosphate + Propanoyl-CoA -> CoA + Propanoyl phosphate  (cytosol)
   Genes: ECNC101_RS10730 or WP_000086709.1

12. Propionate kinase (PPAKr), EC 2.7.2.1
   ADP + Propanoyl phosphate <-> ATP + Propionate  (cytosol)
   Genes: (WP_000095707.1 or ECNC101_RS10725 or ECNC101_RS01255) or ECNC101_RS01255 or ECNC101_RS01255

13. Acetate Coenzyme A Ligase (ADP-Forming) (ACCOAL), EC 6.2.1.13
   ATP + CoA + Propionate -> ADP + phosphate + Propanoyl-CoA  (cytosol)
   Genes: (WP_000078222.1 or ECNC101_RS04810) and (WP_000010242.1 or ECNC101_RS17485)

14. Acetyl Coenzyme A Synthase (Propionate) (ACS2), EC 6.2.1.17
   ATP + CoA + Propionate -> AMP + Propanoyl-CoA + Diphosphate  (cytosol)
   Genes: ECNC101_RS17485 or WP_000010242.1

15. 3-Hydroxypropionate Dehydrogenase (3HPPD), EC 1.1.1.59
   3-hydroxypropionate + NAD+ <-> H+ + 3-oxopropanoate + NADH  (cytosol)
   Genes: ECNC101_RS16130

16. 3-Oxopropanoate:NADP+ oxidoreductase (decarboxylating, CoA-acetylating) (MMSAD5)
   CoA + 3-oxopropanoate + NADP+ <-> H+ + Malonyl-CoA + NADPH  (cytosol)
   Genes: ECNC101_RS02805 or WP_001289178.1 or WP_000799949.1

17. Acetoacetyl Coenzyme A:Acetate Coa-Transferase (AACOAT), EC 6.2.1.16
   Acetoacetate + ATP + CoA -> Acetoacetyl-CoA + AMP + Diphosphate  (cytosol)
   Genes: unknown gene and (WP_001295492.1 or ECNC101_RS08990)